One subsystem of AGORA2 Staphylococcus aureus subsp aureus CGS00, a genome-scale metabolic model of Staphylococcus aureus subsp aureus CGS00, version 2.01: 4 reactions and 5 genes.

1. acetolactate decarboxylase, EC 4.1.1.5
   (S)-2-Acetolactate + proton => (R)-Acetoin + Carbon dioxide  (cytosol)
   Genes: CGSSA00_RS18900 or CGSSA00_RS28275

2. acetoin dehydrogenase complex, EC 2.3.1.190
   (R)-Acetoin + Coenzyme A + Nicotinamide adenine dinucleotide <=> Acetaldehyde + Acetyl-CoA + proton + Nicotinamide adenine dinucleotide - reduced  (cytosol)

3. R R butanediol dehydrogenase, EC 1.1.1.4
   R R 2 3 Butanediol + Nicotinamide adenine dinucleotide <=> (R)-Acetoin + proton + Nicotinamide adenine dinucleotide - reduced  (cytosol)
   Genes: CGSSA00_RS19890

4. acyl-CoA dehydrogenase (butanoyl-CoA), EC 1.3.8.1
   crotonoyl-CoA(4-) + proton + Nicotinamide adenine dinucleotide - reduced <=> Butanoyl-CoA + Nicotinamide adenine dinucleotide  (cytosol)
   Genes: CGSSA00_RS25955 or CGSSA00_RS20135

Subsystem: Butanoate metabolism